E. coli iJR904 (bioasp/meneco-pp): Alanine and Aspartate Metabolism
Organism: an organism or community that the file does not name
8 reactions.
The model file names no subsystems; reactions are grouped by the subsystem or pathway that their identifiers have in BiGG, VMH, KEGG or MetaCyc, so a group may be only a fragment of its pathway.

reaction | equation | compartment | EC | gene rule | PMID
Alanine racemase | ala-L <-> ala-D | cytosol | 5.1.1.1 | - | -
D-Amino acid dehydrogenase | ala-D + FAD + H2O -> Pyruvate + FADH2 + Ammonium | cytosol | 1.4.99.1 | - | -
L-alanine transaminase | 2-Oxoglutarate + ala-L <-> Pyruvate + glu-L | cytosol | 2.6.1.2 | - | -
Aspartate transaminase | 2-Oxoglutarate + asp-L <-> glu-L + Oxaloacetate | cytosol | 2.6.1.1 | - | -
L-asparaginase | asn-L + H2O -> asp-L + Ammonium | cytosol | 3.5.1.1, 3.5.1.38, 3.5.5.4 | - | -
Asparagine synthase (glutamine-hydrolysing) | asp-L + ATP C10H12N5O13P3 + gln-L + H2O -> H+ + glu-L + Diphosphate + asn-L + AMP C10H12N5O7P | cytosol | 6.3.5.4 | - | -
Asparagine synthetase | asp-L + ATP C10H12N5O13P3 + Ammonium -> H+ + Diphosphate + asn-L + AMP C10H12N5O7P | cytosol | 6.3.1.1, 6.3.5.4 | - | -
L-aspartase | asp-L -> Ammonium + Fumarate | cytosol | 4.3.1.1 | - | -